# Bacterial chemotaxis - Providencia stuartii ATCC 33672
KEGG pathway psx02030
Organism: Providencia stuartii ATCC 33672 (Prokaryotes > Bacteria > Enterobacteria > Providencia)
Projected from a reference pathway through KEGG orthologs, so not all of it need apply to this organism.
Class: Cellular Processes > Cell motility

[Interactions and regulation (reference wiring, genes placed by orthology)]
  cheA activates cheY and DR96_2564 [cheB] by phosphorylation.
  DR96_2564 [cheB] activates and inhibits tar/DR96_3449 [tsr]/DR96_2090 [tar] and aer by demethylation.
  aer activates the complex of DR96_2560 [cheW] + cheA.
  tar/DR96_3449 [tsr]/DR96_2090 [tar] activates the complex of DR96_2560 [cheW] + cheA.
  cheY acts indirectly on the complex of fliN + fliM + fliG.
  The complex of fliN + fliM + fliG acts indirectly on the complex of motA + motB.
  cheR activates and inhibits tar/DR96_3449 [tsr]/DR96_2090 [tar] and aer by methylation.
  cheZ inhibits cheY by dephosphorylation.
  fliN inhibits cheY by dephosphorylation.
  D-Ribose activates rbsB.
  Dipeptide activates DR96_1388 [dppA].
  DR96_1388 [dppA] activates tar.
  tar activates the complex of DR96_2560 [cheW] + cheA.
  Serine activates tar/DR96_3449 [tsr].
  tar/DR96_3449 [tsr] activates the complex of DR96_2560 [cheW] + cheA.
  L-Aspartate activates DR96_2090 [tar].
  DR96_2090 [tar] activates the complex of DR96_2560 [cheW] + cheA.

[Genes]
  tar (DR96_2561): methyl-accepting chemotaxis protein II [K05874]
  DR96_3449: hypothetical protein [K05874]
  DR96_2090: hypothetical protein [K05875]
  tar (DR96_2562): methyl-accepting chemotaxis protein II [K05877]
  aer (DR96_402): aerotaxis receptor [K03776]
  rbsB (DR96_1150): D-ribose-binding periplasmic protein [K10439]
  DR96_1388: bacterial extracellular solute-binding s, 5 Middle family protein [K12368]
  cheA (DR96_2559): chemotaxis protein CheA [K03407; EC 2.7.13.3]
  DR96_2560: cheW-like domain protein [K03408]
  cheY (DR96_2565): chemotaxis protein CheY [K03413]
  cheZ (DR96_2566): protein phosphatase CheZ [K03414]
  DR96_2564: cheB methylesterase family protein [K03412; EC 3.1.1.61, 3.5.1.44]
  cheR (DR96_2563): chemotaxis protein methyltransferase [K00575; EC 2.1.1.80]
  fliG (DR96_2612): flagellar motor switch protein FliG [K02410]
  fliM (DR96_2606): flagellar motor switch protein FliM [K02416]
  fliN (DR96_2605): flagellar motor switch protein FliN [K02417]
  motA (DR96_2557): flagellar motor stator protein MotA [K02556]
  motB (DR96_2558): motility protein B [K02557]
